beta-Alanine metabolism in Blautia wexlerae DSM 19850
Subsystem of . (ModelSEED/MicrobiomeNotebooks), a genome-scale metabolic model of Blautia wexlerae DSM 19850. It holds 3 reactions and 4 genes.
The model file names no subsystems; reactions are grouped by the subsystem or pathway that their identifiers have in BiGG, VMH, KEGG or MetaCyc, so a group may be only a fragment of its pathway.

- L-Aspartate + H+ => CO2 + beta-Alanine in the cytosol. L-aspartate 1-carboxy-lyase (beta-alanine-forming) (EC 4.1.1.11, 4.1.1.15), encoded by NMGHJI_08830.
- NADH + 2 H+ + beta-Alanine <=> H2O + NAD + 3-Aminopropanal in the cytosol. 3-aminopropanal:NAD+ oxidoreductase (EC 1.2.1.-, 1.2.1.19, 1.2.1.3), encoded by NMGHJI_01945 or NMGHJI_11345.
- ATP + beta-Alanine + Pantoate => PPi + AMP + 2 H+ + PAN in the cytosol. (R)-Pantoate:beta-alanine ligase (AMP-forming) (EC 6.3.2.1), encoded by NMGHJI_08835.

Genes: NMGHJI_08830, NMGHJI_01945, NMGHJI_11345, NMGHJI_08835